Alistipes putredinis DSM 17216 (cgj-tang/MAMBO_MCMC_run): Methionine Metabolism
Organism: Alistipes putredinis DSM 17216
4 reactions and 3 genes.
The model file names no subsystems; reactions are grouped by the subsystem or pathway that their identifiers have in BiGG, VMH, KEGG or MetaCyc, so a group may be only a fragment of its pathway.

reaction | equation | compartment | EC | gene rule | PMID
homoserine O-trans-acetylase | Acetyl-CoA + L-homoserine ⇌ O-Acetyl-L-homoserine + CoA | cytosol | 2.3.1.31 | g.1522.peg.1924 [g161] | -
O-acetylhomoserine (thiol)-lyase | O-Acetyl-L-homoserine + Hydrogen sulfide → acetate + H+ + L-homocysteine | cytosol | 2.5.1.49 | g.1522.peg.1611 [g30] | -
methionine adenosyltransferase | ATP + H2O + L-methionine → S-Adenosyl-L-methionine + phosphate + Diphosphate | cytosol | 1.1.1.40 | g.1522.peg.48 [g184] | -
O-succinylhomoserine lyase (H2S), irreversible | Hydrogen sulfide + O-Succinyl-L-homoserine → H+ + L-homocysteine + Succinate | cytosol | 4.2.99.9 | g.1522.peg.1611 [g30] | -